2-oxoisovalerate decarboxylation to isobutanoyl-CoA in an organism or community that the file does not name
Subsystem of B_longum_NCC2705 (cumbof/muODE), a genome-scale metabolic model of an organism or community that the file does not name. It holds 7 reactions and 2 genes.

1. pyruvate:NAD+ 2-oxidoreductase (CoA-acetylating), EC 1.8.1.4
   Pyruvate + NAD + CoA => CO2 + NADH + Acetyl-CoA  (cytosol)
   Genes: NC_004307_2_770

2. glycine synthase, EC 1.8.1.4
   NAD + Glycine + Tetrahydrofolate => CO2 + NADH + NH3 + 5-10-Methylenetetrahydrofolate  (cytosol)
   Genes: NC_004307_2_770 or NC_004307_2_921

3. Dihydrolipoamide:NAD+ oxidoreductase, EC 1.8.1.4
   NAD + Dihydrolipoamide <=> H+ + NADH + Lipoamide  (cytosol)
   Genes: NC_004307_2_770

4. 2-oxoadipate dehydrogenase complex, EC 1.8.1.4
   H+ + NAD + CoA + 2-Oxoadipate => CO2 + NADH + Glutaryl-CoA  (cytosol)
   Genes: NC_004307_2_770

5. dihydrolipoylprotein:NAD+ oxidoreductase, EC 1.8.1.4
   NAD + Dihydrolipolprotein <=> H+ + NADH + Lipoylprotein  (cytosol)
   Genes: NC_004307_2_770

6. 2-Oxoglutarate dehydrogenase complex, EC 1.8.1.4
   NAD + 2-Oxoglutarate + CoA => CO2 + NADH + Succinyl-CoA  (cytosol)
   Genes: NC_004307_2_770

7. enzyme N6-(dihydrolipoyl)lysine:NAD+ oxidoreductase, EC 1.8.1.4
   NAD + Dihydrolipoamide-E <=> H+ + NADH + Enzyme N6-(lipoyl)lysine  (cytosol)
   Genes: NC_004307_2_770

Genes: NC_004307_2_770, NC_004307_2_921